Steroid degradation - Pseudoalteromonas sp. LC2018020214
KEGG pathway pslc00984
Organism: Pseudoalteromonas sp. LC2018020214 (Prokaryotes > Bacteria > other Gammaproteobacteria > Pseudoalteromonas)
The steps and any description are KEGG's general ones. This genome's genes are matched to them by orthology.
Class: Metabolism > Xenobiotics biodegradation and metabolism

Reactions:
3-[(3aS,4S,5R,7aS)-5-Hydroxy-7a-methyl-1-oxooctahydro-1H-inden-4-yl]-3-oxopropanoyl-CoA => Acetyl-CoA + (3aS,4S,5R,7aS)-5-Hydroxy-7a-methyl-1-oxooctahydro-1H-indene-4-carboxyl-CoA. 3-[(3aS,4S,5R,7aS)-5-Hydroxy-7a-methyl-1-oxooctahydro-1H-inden-4-yl]-3-oxopropanoyl-CoA + CoA <=> (3aS,4S,5R,7aS)-5-Hydroxy-7a-methyl-1-oxooctahydro-1H-indene-4-carboxyl-CoA + Acetyl-CoA (R13479, EC 2.3.1.16). Catalysed by acetyl-CoA acyltransferase: fadA (JG479_00050), fadI (JG479_11295).
9-Carboxy-6-methyl-3,7-dioxononanoyl-CoA => Acetyl-CoA + 7-Carboxy-4-methyl-5-oxoheptanoyl-CoA. 9-Carboxy-6-methyl-3,7-dioxononanoyl-CoA + CoA <=> 7-Carboxy-4-methyl-5-oxoheptanoyl-CoA + Acetyl-CoA (R13483, EC 2.3.1.16). Catalysed by acetyl-CoA acyltransferase: fadA, fadI.
3,24-Dioxocholest-4-en-26-oyl-CoA => Propanoyl-CoA + 3-Oxochol-4-en-24-oyl-CoA. 3,24-Dioxocholest-4-en-26-oyl-CoA + CoA <=> 3-Oxochol-4-en-24-oyl-CoA + Propanoyl-CoA (R13467, EC 2.3.1.16). Catalysed by acetyl-CoA acyltransferase: fadA, fadI.
3,22-Dioxochol-4-en-24-oyl-CoA => Acetyl-CoA + 3-Oxopregnene-20-carboxyl-CoA. 3,22-Dioxochol-4-en-24-oyl-CoA + CoA <=> 3-Oxopregnene-20-carboxyl-CoA + Acetyl-CoA (R13471, EC 2.3.1.16). Catalysed by acetyl-CoA acyltransferase: fadA, fadI.
